Methane metabolism in Yarrowia lipolytica
Subsystem of Genome-scale model of Yarrowia lipolytica W29 (yhong075-sketch/iyali26_gem), a genome-scale metabolic model of Yarrowia lipolytica. It holds 3 reactions and 14 genes.

- NAD + formaldehyde + glutathione <-> NADH + S-formylglutathione in the cytoplasm. formaldehyde dehydrogenase (EC 1.1.1.284), encoded by YALI1_F13170g. Rhea 19985, 19986; KEGG R06983; MetaNetX MNXR146812.
- H2O + S-formylglutathione <-> formate + glutathione in the cytoplasm. S-formylglutathione hydralase (EC 3.1.2.12), encoded by YALI1_C28479g. Rhea 14961, 14962; KEGG R00527; MetaNetX MNXR104357.
- formate + NAD -> CO2 + NADH in the cytoplasm. formate dehydrogenase (EC 1.2.1.2, 1.17.1.9), encoded by YALI1_B28349g or YALI1_A12540g or YALI1_B26033g or YALI1_B29419g or YALI1_C10762g or YALI1_C20054g or YALI1_E17326g or YALI1_E19036g or YALI1_F18740g or YALI1_F21467g or YALI1_F36584g or YALI1_F36930g. MetaNetX MNXR143770.

Genes: YALI1_F13170g, YALI1_B28349g, YALI1_A12540g, YALI1_B26033g, YALI1_B29419g, YALI1_C10762g, YALI1_C20054g, YALI1_E17326g, YALI1_E19036g, YALI1_F18740g, YALI1_F21467g, YALI1_F36584g, YALI1_F36930g, YALI1_C28479g